AGORA2 Mycobacterium abscessus M24: Sulfur metabolism
Organism: Mycobacterium abscessus M24
9 reactions and 22 genes.
Reactions are grouped by the subsystem they have in other AGORA2 strains.

reaction | equation | compartment | EC | gene rule | PMID
APSRmq: Adenosine phosphosulfate reductase (Menaquinol) | Menaquinol 8 + Phosphoadenosine phosphosulfate -> 2 H+ + Menaquinone 8 + adenosine 3,5-bismonophosphate(4-) + Sulfite | cytoplasm | 1.8.4.8 | 1162284.3.2649_12.peg | -
AMPSO3OX: AMP,sulfite:(FAD) oxidoreductase | AMP + FAD + 2 H+ + Sulfite <-> 5-adenylyl sulfate(2-) + FADH2 | cytoplasm | 1.8.99.2 | UUG_RS12715 and UUG_RS12695 | -
FXXRDO: Sulfite reductase (ferredoxin) | 3 Oxidized ferredoxin + 3 H2O + Hydrogen sulfide <-> 3 Reduced ferredoxin + 2 H+ + Sulfite | cytoplasm | 1.8.7.1 | UUG_RS09570 | -
SULRi: sulfite reductase (NADPH2) | 5 H+ + 3 NADPH + Sulfite -> 3 H2O + Hydrogen sulfide + 3 NADP+ | cytoplasm | 1.8.1.2 | 1162284.3.165_15.peg or 1162284.3.171_15.peg or 1162284.3.2650_16.peg or 1162284.3.5088_15.peg | -
SADT2: Sulfate adenyltransferase | ATP + GTP + H2O + sulfate -> 5-adenylyl sulfate(2-) + GDP + phosphate + Diphosphate | cytoplasm | 2.7.7.4 | (UUG_RS08435 or UUG_RS09555 or UUG_RS24285) and (UUG_RS08440 or UUG_RS24280 or UUG_RS09560) | -
TAUDO: Taurine dioxygenase | 2-Oxoglutarate + O2 + Taurine -> Aminoacetaldehyde + CO2 + H+ + Sulfite + Succinate | cytoplasm | 1.14.11.17 | UUG_RS24420 or UUG_RS00185 | -
TFMO2: FMN-dependent monooxygenase taurine | Reduced FMN + O2 + Taurine -> Aminoacetaldehyde + FMN + H2O + H+ + Sulfite | cytoplasm | - | UUG_RS11745 | -
PAAMOR: AMP,sulfite:thioredoxin-disulfide oxidoreductase(adenosine-5-phosphosulfate-forming) | H2O + Phosphoadenosine phosphosulfate + Reduced thioredoxin -> AMP + 2 H+ + phosphate + Sulfite + Oxidized thioredoxin | cytoplasm | 1.8.4.10 | UUG_RS09565 and UUG_RS09565 | -
TRDRr: Thioredoxin reductase (EC 1.8.1.9) | H+ + NADPH + Oxidized thioredoxin <-> NADP+ + Reduced thioredoxin | cytoplasm | 1.8.1.9 | UUG_RS12125 or UUG_RS20020 or UUG_RS20025 or UUG_RS12120 | -

Genes: UUG_RS12715, UUG_RS12695, 1162284.3.2649_12.peg, UUG_RS09570, UUG_RS09565, UUG_RS08435, UUG_RS09555, UUG_RS24285, UUG_RS08440, UUG_RS24280, UUG_RS09560, 1162284.3.165_15.peg, 1162284.3.171_15.peg, 1162284.3.2650_16.peg, 1162284.3.5088_15.peg, UUG_RS24420, UUG_RS00185, UUG_RS11745, UUG_RS12125, UUG_RS20020, UUG_RS20025, UUG_RS12120